# Phosphatidylethanolamine Biosynthesis PE(16:0/20:5(5Z,8Z,11Z,14Z,17Z)) (SMP0087580, PW088599)

Organism: Rattus norvegicus
Category: Metabolic
Propagated by homology from PW016034

## Reactions and transport
1. PC(16:0/20:5(5Z,8Z,11Z,14Z,17Z)) + L-Serine => Choline + PS(16:0/20:5(5Z,8Z,11Z,14Z,17Z)); enzyme: Phosphatidylserine synthase 1 (Ptdss1); EC 2.7.8.-
2. Transport: PS(16:0/20:5(5Z,8Z,11Z,14Z,17Z)) [Endoplasmic Reticulum Membrane] => PS(16:0/20:5(5Z,8Z,11Z,14Z,17Z)) [Mitochondrial Inner Membrane]
3. PS(16:0/20:5(5Z,8Z,11Z,14Z,17Z)) => Carbon dioxide + PE(16:0/20:5(5Z,8Z,11Z,14Z,17Z)); enzyme: Phosphatidylserine decarboxylase proenzyme, mitochondrial (Pisd)
4. Transport: PE(16:0/20:5(5Z,8Z,11Z,14Z,17Z)) [Endoplasmic Reticulum Membrane] => PE(16:0/20:5(5Z,8Z,11Z,14Z,17Z)) [Mitochondrial Inner Membrane]
5. Ethanolamine + Adenosine triphosphate => Adenosine diphosphate + Hydrogen Ion + O-Phosphoethanolamine; enzyme: Choline/ethanolamine kinase (Chka); EC 2.7.1.82
6. Cytidine triphosphate + O-Phosphoethanolamine => CDP-Ethanolamine + Pyrophosphate; enzyme: Ethanolamine-phosphate cytidylyltransferase (Pcyt2); EC 2.7.7.14
7. CDP-Ethanolamine + DG(16:0/20:5(5Z,8Z,11Z,14Z,17Z)/0:0) => Cytidine monophosphate + PE(16:0/20:5(5Z,8Z,11Z,14Z,17Z)); enzyme: Cholinephosphotransferase 1 (Chpt1)

## Linked pathways
Phosphatidylcholine Biosynthesis via PC(16:0/20:5(5Z,8Z,11Z,14Z,17Z))

## Proteins
Phosphatidylserine decarboxylase proenzyme, mitochondrial (Pisd, D3ZAW2); Phosphatidylserine synthase 1 (Ptdss1, Q5PQL5); Ethanolamine-phosphate cytidylyltransferase (Pcyt2, O88637); Choline kinase alpha (Chka, Q01134); Cholinephosphotransferase 1 (Chpt1, Q66H21)

## Metabolites
Adenosine diphosphate; Adenosine triphosphate; CDP-Ethanolamine; Carbon dioxide; Choline; Cytidine monophosphate; Cytidine triphosphate; DG(16:0/20:5(5Z,8Z,11Z,14Z,17Z)/0:0); Ethanolamine; Hydrogen Ion; L-Serine; O-Phosphoethanolamine; PC(16:0/20:5(5Z,8Z,11Z,14Z,17Z)); PE(16:0/20:5(5Z,8Z,11Z,14Z,17Z)); PS(16:0/20:5(5Z,8Z,11Z,14Z,17Z)); Pyrophosphate

## Description
Phosphatidylethanolamines (PE) are a class of phospholipids that incorporate a phosphoric acid headgroup into a diacylglycerol backbone. They are the second most abundant phospholipid in eukaryotic cell membranes, and contrary to phosphatidylcholine, it is concentrated with phosphatidylserine in the cell membrane's inner leaflet. In the visualization, all enzymes that are dark green in colour are membrane-localized. The first pathway synthesizes phosphatidylethanolamine from ethanolamine via the Kennedy pathway. First, the cytosol-localized enzyme choline/ethanolamine kinase catalyzes the conversion of choline into phosphocholine. Second, choline-phosphate cytidylyltransferase, localized to the endoplasmic reticulum membrane, catalyzes the conversion of phosphocholine to CDP-choline. Last, choline/ethanolaminephosphotransferase catalyzes phosphatidylcholine biosynthesis from CDP-choline. It requires either magnesium or manganese ions as cofactors. Phosphatidylethanolamine is also synthesized from phosphatidylserine at the mitochondrial inner membrane by phosphatidylserine decarboxylase. Phosphatidylserine, itself, is synthesized using a base-exchange reaction with phosphatidylcholine. This reaction is catalyzed by phosphatidylserine synthase which is located in the endoplasmic reticulum membrane.